One subsystem of ecModel_batch (SysBioChalmers/EnzymeConstrained_humanModels), a genome-scale metabolic model of Homo sapiens: 38 reactions and 5 genes.

reaction | equation | compartment | EC | gene rule | PMID
(arm) | H+ + myristoyl-CoA + NADPH + O2 => pmet_HMR_2281 | cytosol | - | SCD or SCD5 | -
(No1) | pmet_HMR_2281 [cytosol] + 0.00079365 prot_O00767 [extracellular] => (9E)-tetradecenoyl-CoA [cytosol] + 2 H2O [cytosol] + NADP+ [cytosol] | several | - | SCD | -
(No2) | pmet_HMR_2281 [cytosol] + 0.00079365 prot_Q86SK9 [extracellular] => (9E)-tetradecenoyl-CoA [cytosol] + 2 H2O [cytosol] + NADP+ [cytosol] | several | - | SCD5 | -
(arm) | H+ + myristoyl-CoA + NADPH + O2 => pmet_HMR_2282 | cytosol | - | SCD or SCD5 | -
(No1) | 0.00079365 prot_O00767 [extracellular] + pmet_HMR_2282 [cytosol] => (7Z)-tetradecenoyl-CoA [cytosol] + 2 H2O [cytosol] + NADP+ [cytosol] | several | - | SCD | -
(No2) | 0.00079365 prot_Q86SK9 [extracellular] + pmet_HMR_2282 [cytosol] => (7Z)-tetradecenoyl-CoA [cytosol] + 2 H2O [cytosol] + NADP+ [cytosol] | several | - | SCD5 | -
(arm) | H+ + myristoyl-CoA + NADPH + O2 => pmet_HMR_2284 | cytosol | - | SCD or SCD5 | -
(No1) | 0.00079365 prot_O00767 [extracellular] + pmet_HMR_2284 [cytosol] => 5-tetradecenoyl-CoA [cytosol] + 2 H2O [cytosol] + NADP+ [cytosol] | several | - | SCD | -
(No2) | 0.00079365 prot_Q86SK9 [extracellular] + pmet_HMR_2284 [cytosol] => 5-tetradecenoyl-CoA [cytosol] + 2 H2O [cytosol] + NADP+ [cytosol] | several | - | SCD5 | -
(arm) | H+ + NADPH + O2 + palmitoyl-CoA => pmet_HMR_2286 | cytosol | - | SCD or SCD5 | -
(No1) | 0.00079365 prot_O00767 [extracellular] + pmet_HMR_2286 [cytosol] => 2 H2O [cytosol] + NADP+ [cytosol] + palmitoleoyl-CoA [cytosol] | several | - | SCD | -
(No2) | 0.00079365 prot_Q86SK9 [extracellular] + pmet_HMR_2286 [cytosol] => 2 H2O [cytosol] + NADP+ [cytosol] + palmitoleoyl-CoA [cytosol] | several | - | SCD5 | -
(arm) | H+ + NADPH + O2 + palmitoyl-CoA => pmet_HMR_2287 | cytosol | - | SCD or SCD5 | -
(No1) | 0.00079365 prot_O00767 [extracellular] + pmet_HMR_2287 [cytosol] => 7-hexadecenoyl-CoA [cytosol] + 2 H2O [cytosol] + NADP+ [cytosol] | several | - | SCD | -
(No2) | 0.00079365 prot_Q86SK9 [extracellular] + pmet_HMR_2287 [cytosol] => 7-hexadecenoyl-CoA [cytosol] + 2 H2O [cytosol] + NADP+ [cytosol] | several | - | SCD5 | -
(arm) | H+ + NADPH + O2 + stearoyl-CoA => pmet_HMR_2292 | cytosol | - | SCD or SCD5 | -
(No1) | 0.00079365 prot_O00767 [extracellular] + pmet_HMR_2292 [cytosol] => (13Z)-octadecenoyl-CoA [cytosol] + 2 H2O [cytosol] + NADP+ [cytosol] | several | - | SCD | -
(No2) | 0.00079365 prot_Q86SK9 [extracellular] + pmet_HMR_2292 [cytosol] => (13Z)-octadecenoyl-CoA [cytosol] + 2 H2O [cytosol] + NADP+ [cytosol] | several | - | SCD5 | -
(arm) | H+ + NADPH + O2 + stearoyl-CoA => pmet_HMR_2293 | cytosol | - | SCD or SCD5 | -
(No1) | 0.00079365 prot_O00767 [extracellular] + pmet_HMR_2293 [cytosol] => cis-vaccenoyl-CoA [cytosol] + 2 H2O [cytosol] + NADP+ [cytosol] | several | - | SCD | -
(No2) | 0.00079365 prot_Q86SK9 [extracellular] + pmet_HMR_2293 [cytosol] => cis-vaccenoyl-CoA [cytosol] + 2 H2O [cytosol] + NADP+ [cytosol] | several | - | SCD5 | -
(arm) | H+ + NADPH + O2 + stearoyl-CoA => pmet_HMR_2294 | cytosol | - | SCD or SCD5 | -
(No1) | 0.00079365 prot_O00767 [extracellular] + pmet_HMR_2294 [cytosol] => 2 H2O [cytosol] + NADP+ [cytosol] + oleoyl-CoA [cytosol] | several | - | SCD | -
(arm) | H+ + NADPH + O2 + oleoyl-CoA => pmet_HMR_2359 | cytosol | - | FADS2 or FADS1 or FADS3 | -
(No1) | pmet_HMR_2359 [cytosol] + 0.0073409 prot_O95864 [extracellular] => (6Z,9Z)-octadecadienoyl-CoA [cytosol] + 2 H2O [cytosol] + NADP+ [cytosol] | several | - | FADS2 | -
(No2) | pmet_HMR_2359 [cytosol] + 0.00079365 prot_O60427 [extracellular] => (6Z,9Z)-octadecadienoyl-CoA [cytosol] + 2 H2O [cytosol] + NADP+ [cytosol] | several | - | FADS1 | -
(No3) | pmet_HMR_2359 [cytosol] + 0.00079365 prot_Q9Y5Q0 [extracellular] => (6Z,9Z)-octadecadienoyl-CoA [cytosol] + 2 H2O [cytosol] + NADP+ [cytosol] | several | - | FADS3 | -
(No2) | 0.00079365 prot_Q86SK9 [extracellular] + pmet_HMR_2294 [cytosol] => 2 H2O [cytosol] + NADP+ [cytosol] + oleoyl-CoA [cytosol] | several | - | SCD5 | -
(arm) | H+ + NADPH + O2 + stearoyl-CoA => pmet_HMR_2295 | cytosol | - | SCD or SCD5 | -
(No1) | 0.00079365 prot_O00767 [extracellular] + pmet_HMR_2295 [cytosol] => (9E)-octadecenoyl-CoA [cytosol] + 2 H2O [cytosol] + NADP+ [cytosol] | several | - | SCD | -
(No2) | 0.00079365 prot_Q86SK9 [extracellular] + pmet_HMR_2295 [cytosol] => (9E)-octadecenoyl-CoA [cytosol] + 2 H2O [cytosol] + NADP+ [cytosol] | several | - | SCD5 | -
(arm) | H+ + NADPH + O2 + stearoyl-CoA => pmet_HMR_2296 | cytosol | - | SCD or SCD5 | -
(No1) | 0.00079365 prot_O00767 [extracellular] + pmet_HMR_2296 [cytosol] => (7Z)-octadecenoyl-CoA [cytosol] + 2 H2O [cytosol] + NADP+ [cytosol] | several | - | SCD | -
(No2) | 0.00079365 prot_Q86SK9 [extracellular] + pmet_HMR_2296 [cytosol] => (7Z)-octadecenoyl-CoA [cytosol] + 2 H2O [cytosol] + NADP+ [cytosol] | several | - | SCD5 | -
(arm) | (8Z,11Z)-eicosadienoyl-CoA + H+ + NADPH + O2 => pmet_HMR_2365 | cytosol | - | FADS2 or FADS1 or FADS3 | -
(No1) | 0.0073409 prot_O95864 [extracellular] + pmet_HMR_2365 [cytosol] => (5Z,8Z,11Z)-eicosatrienoyl-CoA [cytosol] + 2 H2O [cytosol] + NADP+ [cytosol] | several | - | FADS2 | -
(No2) | 0.00079365 prot_O60427 [extracellular] + pmet_HMR_2365 [cytosol] => (5Z,8Z,11Z)-eicosatrienoyl-CoA [cytosol] + 2 H2O [cytosol] + NADP+ [cytosol] | several | - | FADS1 | -
(No3) | 0.00079365 prot_Q9Y5Q0 [extracellular] + pmet_HMR_2365 [cytosol] => (5Z,8Z,11Z)-eicosatrienoyl-CoA [cytosol] + 2 H2O [cytosol] + NADP+ [cytosol] | several | - | FADS3 | -

Subsystem: Fatty acid desaturation (even-chain)